2702.98 (emmamglass/bacterialvaginosis_interactions): Nicotinate and nicotinamide metabolism
Organism: Gardnerella vaginalis
10 reactions and 13 genes.
The model file names no subsystems; reactions are grouped by the subsystem or pathway that their identifiers have in BiGG, VMH, KEGG or MetaCyc, so a group may be only a fragment of its pathway.
Identifiers like gvg:HMPREF0421_20594 are KEGG genes, often of other species, which seem to stand in for this genome's matching genes.

1. Rxnbwi-19.X, EC 2.7.1.23
   ATP + NAD <=> NADP + ADP + H+  (cytosol)
   Genes: gvg:HMPREF0421_20594

2. Atp:Nicotinamide-Nucleotide Adenylyltransferase, Nucleus, EC 2.7.7.1, 2.7.7.18
   Nicotinamide ribonucleotide + ATP <=> NAD + PPi  (cytosol)
   Genes: mul:MUL_3692 or gvg:HMPREF0421_20862

3. Nicotinamide-D-ribonucleotide amidohydrolase, EC 3.5.1.42
   H2O + Nicotinamide ribonucleotide <=> NH3 + Nicotinate ribonucleotide  (cytosol)
   Genes: gvg:HMPREF0421_20869

4. Atp:Nicotinamide-Nucleotide Adenylyltransferase, Nucleus, EC 2.7.7.1, 2.7.7.18
   Nicotinate ribonucleotide + ATP => PPi + Deamido-NAD  (cytosol)
   Genes: mul:MUL_3692 or gvg:HMPREF0421_20862

5. Nad(+) Synthase (Glutamine-Hydrolysing), EC 6.3.5.1
   L-Glutamine + Deamido-NAD + H2O + ATP => NAD + AMP + PPi + L-Glutamate + 2 H+  (cytosol)
   Genes: gvg:HMPREF0421_20632

6. Nicotinate D-ribonucleotide phosphohydrolase, EC 3.1.3.5
   H2O + Nicotinate ribonucleotide => Nicotinate D-ribonucleoside + Phosphate  (cytosol)
   Genes: bih:BIP78_1623

7. Nicotinate Phosphoribosyltransferase, EC 2.4.2.11
   PPi + Nicotinate ribonucleotide <=> Niacin + PRPP  (cytosol)
   Genes: gvh:HMPREF9231_0401 or aaxa:NCTC10138_01451

8. Nicotinamidase, EC 3.5.1.19, 3.5.1.4
   H2O + Nicotinamide <=> NH3 + Niacin  (cytosol)
   Genes: tep:TepRe1_1603

9. Nicotinamide ribonucleotide phosphohydrolase, EC 3.1.3.5
   H2O + Nicotinamide ribonucleotide <=> Phosphate + N-Ribosylnicotinamide  (cytosol)
   Genes: bih:BIP78_1623

10. N-ribosylnicotinamide ribohydrolase, EC 3.2.2.-, 3.2.2.1
   N-Ribosylnicotinamide + H2O => Nicotinamide + beta-D-Ribofuranose + H+  (cytosol)
   Genes: gva:HMPREF0424_1044 or gva:HMPREF0424_0577 or gvg:HMPREF0421_21146 or gvh:HMPREF9231_1032